One subsystem of filtered-Reactions.tbl (DriesClose/Validation-PaRMMoSaHN), a genome-scale metabolic model of an organism or community that the file does not name: 7 reactions and 2 genes.

1. citrate hydroxymutase, EC 4.2.1.3, 4.2.1.4
   Citrate ⇌ Isocitrate  (cytosol)
   Genes: NOEMGP_00490 or NOEMGP_01900
   KEGG R01324; MetaNetX MNXR95384

2. isocitrate hydro-lyase (cis-aconitate-forming), EC 4.2.1.3, 4.2.1.4
   Isocitrate ⇌ H2O + cis-Aconitate  (cytosol)
   Genes: NOEMGP_00490 or NOEMGP_01900
   KEGG R01900; MetaNetX MNXR95387

3. citrate hydro-lyase (cis-aconitate-forming), EC 4.2.1.3, 4.2.1.4
   Citrate ⇌ H2O + cis-Aconitate  (cytosol)
   Genes: NOEMGP_00490 or NOEMGP_01900
   KEGG R01325; MetaNetX MNXR95386

4. isocitrate hydro-lyase (cis-aconitate-forming), EC 4.2.1.3, 4.2.1.4
   D-threo-Isocitric acid ⇌ H2O + cis-Aconitate  (cytosol)
   Genes: NOEMGP_00490 or NOEMGP_01900

5. isocitrate hydro-lyase (cis-aconitate-forming), EC 4.2.1.3, 4.2.1.4
   D-erythro-Isocitric acid ⇌ H2O + cis-Aconitate  (cytosol)
   Genes: NOEMGP_00490 or NOEMGP_01900

6. citrate hydroxymutase, EC 4.2.1.3, 4.2.1.4
   Citrate ⇌ D-threo-Isocitric acid  (cytosol)
   Genes: NOEMGP_00490 or NOEMGP_01900

7. citrate hydroxymutase, EC 4.2.1.3, 4.2.1.4
   Citrate ⇌ D-erythro-Isocitric acid  (cytosol)
   Genes: NOEMGP_00490 or NOEMGP_01900

Subsystem: TCA cycle IV (2-oxoglutarate decarboxylase)